N-Glycan biosynthesis in Bacteroides helcogenes (strain ATCC 35417 / DSM 20613 / JCM 6297 / P 36-108)
Subsystem of Path2Models BMID000000141654, a genome-scale metabolic model of Bacteroides helcogenes (strain ATCC 35417 / DSM 20613 / JCM 6297 / P 36-108). It holds 1 reaction and 1 gene.
The model assigns no subsystems; reactions are grouped by the KEGG pathway of their KEGG reaction, so a group may be only a fragment of its pathway. Arrows are two-way because the pipeline did not curate directions.

1. GDPmannose:dolichyl-phosphate O-beta-D-mannosyltransferase, EC 2.4.1.83
   H(+) + GDP-alpha-D-mannose + Dolichyl phosphate <-> Dolichyl phosphate D-mannose + GDP(2-)  (intracellular)
   Genes: Bache_2916